Sulfur cycle - Syntrophotalea acetylenica
KEGG pathway pace01320
Organism: Syntrophotalea acetylenica (Prokaryotes > Bacteria > Thermodesulfobacteriota > Syntrophotalea)
Genes are placed on KEGG's reference pathway by orthology. The organism may not use every step.
Class: Pathway map

Assimilatory sulfate reduction, sulfate => H2S (module M00176, partly present):
1) Sulfate => Adenylyl sulfate. ATP + Sulfate <=> Diphosphate + Adenylyl sulfate (R00529, EC 2.7.7.4). Catalysed by bifunctional enzyme CysN/CysC: A6070_06090; sulfate adenylyltransferase subunit 2: A6070_06085.
2) Adenylyl sulfate => 3'-Phosphoadenylyl sulfate. ATP + Adenylyl sulfate <=> ADP + 3'-Phosphoadenylyl sulfate (R00509, EC 2.7.1.25). Catalysed by bifunctional enzyme CysN/CysC: A6070_06090.
3) 3'-Phosphoadenylyl sulfate => Sulfite. Reaction R02021. No gene is listed for this step.
4) Sulfite => Hydrogen sulfide. Hydrogen sulfide + 6 Oxidized ferredoxin + 3 H2O <=> Sulfite + 6 Reduced ferredoxin + 6 H+ (R00859, EC 1.8.7.1). Catalysed by sulfite reductase (ferredoxin): A6070_06415.

Further reactions:
- Hydrogen sulfide => L-Cysteine. O-Acetyl-L-serine + Hydrogen sulfide <=> L-Cysteine + Acetate (R00897, EC 2.5.1.47). Catalysed by cysteine synthase: A6070_03160.

Modules complete in this genome:
- Cysteine biosynthesis, serine => cysteine (M00021)
